# Exopolysaccharide biosynthesis - Listeria monocytogenes SLCC2376 (serotype 4c)
KEGG pathway lmon00543
Organism: Listeria monocytogenes SLCC2376 (serotype 4c) (Prokaryotes > Bacteria > Bacilli > Listeria)
The steps and any description are KEGG's general ones. This genome's genes are matched to them by orthology.
Class: Metabolism > Glycan biosynthesis and metabolism

Genes
LMOSLCC2376_0930: undacaprenyl-phosphate N-acetylglucosaminyltransferase [K02851; EC 2.7.8.33, 2.7.8.35]
LMOSLCC2376_2413: glycosyl transferase, group 4 family protein [K02851; EC 2.7.8.33, 2.7.8.35]
cysE (LMOSLCC2376_0208): serine O-acetyltransferase [K00640; EC 2.3.1.30]
